One subsystem of AGORA2 Enterococcus faecium HF50204, a genome-scale metabolic model of Enterococcus faecium HF50204, version 2.01: 7 reactions and 6 genes.

1. DCMP Deaminase, EC 3.5.4.12
   dCMP + H2O + H+ ⇌ dUMP + Ammonium  (cytosol)
   Genes: SSC_RS13065

2. Deoxycytidine Deaminase, EC 3.5.4.5
   Deoxycytidine + H2O + H+ → Deoxyuridine + Ammonium  (cytosol)
   Genes: SSC_RS05705

3. NAD dependent dihydoorotic acid dehydrogenase
   (S)-dihydroorotate + NAD+ → H+ + NADH + Orotate  (cytosol)
   Genes: 1157484.3.1750_11.peg or 1157484.3.1751_10.peg

4. DUTP Diphosphatase, EC 3.6.1.-, 3.6.1.23, 3.6.1.9
   dUTP + H2O → dUMP + H+ + Diphosphate  (cytosol)
   Genes: SSC_RS10220

5. Cytidine Deaminase, EC 3.5.4.5
   Cytidine + H2O + H+ → Ammonium + Uridine  (cytosol)
   Genes: SSC_RS05705

6. Pyrimidine-Nucleoside Phosphorylase (Uracil), EC 2.4.2.2, 2.4.2.3
   phosphate + Uridine ⇌ alpha-D-Ribose 1-phosphate + uracil  (cytosol)
   Genes: SSC_RS05695

7. pyrimidine nucleoside phosphorylase cytosine, EC 2.4.2.2
   cytosine + alpha-D-Ribose 1-phosphate ⇌ Cytidine + phosphate  (cytosol)
   Genes: SSC_RS05695

Subsystem: Pyrimidine catabolism